Exopolysaccharide biosynthesis - Pseudomonas paraeruginosa
KEGG pathway ppaa00543
Organism: Pseudomonas paraeruginosa (Prokaryotes > Bacteria > other Gammaproteobacteria > Pseudomonas)
Projected from a reference pathway through KEGG orthologs, so not all of it need apply to this organism.
Only part of this genome's gene assignments is listed here.
Class: Metabolism > Glycan biosynthesis and metabolism

Genes
* cysE (B7D75_05985): serine O-acetyltransferase [K00640; EC 2.3.1.30]
* B7D75_07405: alginate O-acetyltransferase [K19293]
* B7D75_07390: MBOAT family protein [K19294]
